Organism: Saccharomyces cerevisiae
Category: Metabolite Pathway / Metabolic

Summary
The biosynthesis of cardiolipin (CL) begins in the endoplasmic reticulum. Glycerone phosphate interacts with an NADPH resulting in the release of NADP and glycerol 3-phosphate. Glycerol 3-phosphate reacts with glycerol-3-phosphate O-acyltransferase resulting in the release of 1-acyl-sn-glycerol 3-phosphate (lysophosphatidic acid or LysoPA). The resulting compound reacts with an acyl-CoA via lysophosphatidate acyltransferase, resulting in the release of a phosphatidic acid (PA or 1,2-diacyl-sn-glycerol 3-phosphate). Phosphatidic acid is transported to the mitochondrial outer membrane. Once in, it gets transported into the mitochondrial inner membrane. The phosphatidic acid reacts with cytidine triphosphate through a phosphatidate cytidyltransferase resulting in the release of a CDP-diacylglycerol (CDP-DG). The resulting compound reacts with a glycerol 3-phosphate through a CDP-diacylglycerol-glycerol-3-phosphate 3-phosphatidyltransferase resulting in the release of cytidine monophosphate and phosphatidylglycerophosphate (PGP). PGP reacts with phosphatidylglycerophosphatase GEP4 resulting in the release of phosphatidylglycerol (PG). PG reacts with a CDP-DG through a cardiolipin synthase resulting in the release of CL and cytidine monophosphate. Cardiolipin remodelling begins with the removal of an acyl chain to form 1-monolysocardiolipin (1-MLCL) via the lipase Cld1p. This is followed by the enzyme Taz1p transferring an acyl chain from a phospholipid (e.g. phosphatidylcholine) to reform cardiolipin.

Proteins
Glycerol-3-phosphate O-acyltransferase 2 (GPT2, P36148); Glycerol-3-phosphate O-acyltransferase 1 (SCT1, P32784); acyl-CoA:lyso-phospholipid acyltransferase (ALE1, Q08548); Probable 1-acyl-sn-glycerol-3-phosphate acyltransferase (SLC1, P33333); Lipase 4 (TGL4, P36165); Lysophosphatidic acid:oleoyl-CoA acyltransferase 1 (LOA1, Q06508); Lipase 5 (TGL5, Q12043); CDP-diacylglycerol--glycerol-3-phosphate 3-phosphatidyltransferase (PGS1, P25578); Phosphatidate cytidylyltransferase, mitochondrial (TAM41, P53230); Phosphatidylglycerophosphatase GEP4, mitochondrial (GEP4, P38812); Protein UPS1, mitochondrial (UPS1, Q05776); Mitochondrial distribution and morphology protein 34 (MDM34, P53083); Phosphatidate cytidylyltransferase (CDS1, P38221); Mitochondrial distribution and morphology protein 35 (MDM35, O60200); Maintenance of mitochondrial morphology protein 1 (MMM1, P41800); Mitochondrial distribution and morphology protein 10 (MDM10, P18409); Mitochondrial distribution and morphology protein 12 (MDM12, Q92328); Cardiolipin synthase (CMP-forming) (CRD1, Q07560); lipase Cldp1 (CENPK1137D_3078, N1P9W4); transacylase Taz1p (CENPK1137D_1833, N1NWI7)

Metabolites
(2E)-Hexadecenoyl-CoA; 1-MLCL(0:0/16:0/16:0/16:0); 1-palmitoylglycerol 3-phosphate; 2-MLCL(16:0/16:0/16:0/0:0); CDP-DG(10:0/16:1(11Z)); CDP-DG(16:1(9Z)/26:1(9Z)); CL(10:0/16:1(11Z)/16:1(9Z)/26:1(9Z)); Coenzyme A; Cytidine monophosphate; Cytidine triphosphate; Glycerol 3-phosphate; Glycerone phosphate; Hydrogen Ion; NADP; NADPH; PA(10:0/16:1(11Z)); PG(16:0/16:0); PGP(16:0/16:0); Palmityl-CoA; Phosphate; Pyrophosphate; Water

Reactions
1. Hydrogen Ion + Glycerone phosphate + NADPH => NADP + Glycerol 3-phosphate
2. (2E)-Hexadecenoyl-CoA + Glycerol 3-phosphate => Coenzyme A + 1-palmitoylglycerol 3-phosphate; enzyme: Glycerol-3-phosphate O-acyltransferase (GPT2, SCT1)
3. Palmityl-CoA + 1-palmitoylglycerol 3-phosphate => Coenzyme A + PA(10:0/16:1(11Z)); enzyme: oleoyl-CoA: lysophosphatidate acyltransferase (LOA1, ALE1, TGL4, SLC1, TGL5)
4. Transport: PA(10:0/16:1(11Z)) [Endoplasmic Reticulum] => PA(10:0/16:1(11Z)) [Mitochondrial Outer Membrane]; transporter: ERMES COMPLEX (MMM1, MDM12, MDM10, MDM34)
5. Transport: PA(10:0/16:1(11Z)) [Mitochondrial Outer Membrane] => PA(10:0/16:1(11Z)) [Inner Membrane]; transporter: Ups1/Mdm35p heterodimer (UPS1, MDM35)
6. PA(10:0/16:1(11Z)) + Cytidine triphosphate + Hydrogen Ion => Pyrophosphate + CDP-DG(10:0/16:1(11Z)); enzyme: Phosphatidate cytidylyltransferase (CDS1, TAM41); EC 2.7.7.41
7. CDP-DG(10:0/16:1(11Z)) + Glycerol 3-phosphate => Cytidine monophosphate + PGP(16:0/16:0) + Hydrogen Ion; enzyme: CDP-diacylglycerol--glycerol-3-phosphate 3-phosphatidyltransferase (PGS1); EC 2.7.8.5
8. Water + PGP(16:0/16:0) => PG(16:0/16:0) + Phosphate; enzyme: Phosphatidylglycerophosphatase GEP4, mitochondrial (GEP4); EC 3.1.3.27
9. PG(16:0/16:0) + CDP-DG(16:1(9Z)/26:1(9Z)) => Cytidine monophosphate + Hydrogen Ion + CL(10:0/16:1(11Z)/16:1(9Z)/26:1(9Z)); enzyme: Cardiolipin synthase (CMP-forming) (CRD1); EC 2.7.8.41
10. CL(10:0/16:1(11Z)/16:1(9Z)/26:1(9Z)) => CL(10:0/16:1(11Z)/16:1(9Z)/26:1(9Z)) (the change is not specified)
11. CL(10:0/16:1(11Z)/16:1(9Z)/26:1(9Z)) => 1-MLCL(0:0/16:0/16:0/16:0); enzyme: lipase Cldp1 (CENPK1137D_3078)
12. 1-MLCL(0:0/16:0/16:0/16:0) => 2-MLCL(16:0/16:0/16:0/0:0)
13. 2-MLCL(16:0/16:0/16:0/0:0) => 2-MLCL(16:0/16:0/16:0/0:0) (the change is not specified)
14. 2-MLCL(16:0/16:0/16:0/0:0) => CL(10:0/16:1(11Z)/16:1(9Z)/26:1(9Z)); enzyme: transacylase Taz1p (CENPK1137D_1833)

References
PMID 8196651, PMID 7961476, PMID 15210723, PMID 7476212, PMID 8789261, PMID 9169874, PMID 11544256, PMID 8196765, PMID 24374639, PMID 7608137, PMID 1332308, PMID 8972579, PMID 8203164

Pathway: Cardiolipin Biosynthesis CL(10:0/16:1(11Z)/16:1(9Z)/26:1(9Z)) (SMP0004562, PW005360)